Lipoic acid metabolism - Arthrobacter sp. OVS8
KEGG pathway arto00785
Organism: Arthrobacter sp. OVS8 (Prokaryotes > Bacteria > Bacillati > Actinomycetota)
Genes are placed on KEGG's reference pathway by orthology. The organism may not use every step.
Only part of this genome's gene assignments is listed here.
Class: Metabolism > Metabolism of cofactors and vitamins

[Lipoic acid biosynthesis, plants and bacteria, octanoyl-ACP => dihydrolipoyl-E2/H (module M00881, partly present)]
(1) Octanoyl-[acp] => [Lipoyl-carrier protein E2]-N6-octanoyl-L-lysine. Octanoyl-[acp] + Lipoyl-carrier protein E2 <=> [Lipoyl-carrier protein E2]-N6-octanoyl-L-lysine + Acyl-carrier protein (R12427, EC 2.3.1.181). Catalysed by lipoyl(octanoyl) transferase: lipB (PJ267_05875).
(2) [Lipoyl-carrier protein E2]-N6-octanoyl-L-lysine => Enzyme N6-(dihydrolipoyl)lysine. Reaction R12423.
(3) From the substrate of step 1: Octanoyl-[acp] => [Glycine cleavage system H]-N6-octanoyl-L-lysine. Octanoyl-[acp] + Glycine cleavage system H <=> [Glycine cleavage system H]-N6-octanoyl-L-lysine + Acyl-carrier protein (R12428, EC 2.3.1.181). Catalysed by lipoyl(octanoyl) transferase: lipB.
(4) [Glycine cleavage system H]-N6-octanoyl-L-lysine => Dihydrolipoylprotein. Reaction R12424.

[Further reactions]
  Pyruvate + Thiamin diphosphate => 2-(alpha-Hydroxyethyl)thiamine diphosphate. Pyruvate + Thiamin diphosphate <=> 2-(alpha-Hydroxyethyl)thiamine diphosphate + CO2 (R00014, EC 1.2.4.1). Catalysed by pyruvate dehydrogenase E1 component subunit alpha: pdhA (PJ267_11805).
  2-(alpha-Hydroxyethyl)thiamine diphosphate + Enzyme N6-(lipoyl)lysine <=> [Dihydrolipoyllysine-residue acetyltransferase] S-acetyldihydrolipoyllysine + Thiamin diphosphate (R03270, EC 1.2.4.1). Catalysed by pyruvate dehydrogenase E1 component subunit alpha: pdhA.

[Other genes on the map]
  gcvH (PJ267_06225): glycine cleavage system H protein [K02437]
